Reactions with no subsystem in Gardnerella vaginalis
Subsystem of 2702.154 (emmamglass/bacterialvaginosis_interactions), a genome-scale metabolic model of Gardnerella vaginalis. It holds 88 reactions and 51 genes.
The model names genes by KEGG entries, such as btm:MC28_3152. These are probably homologs, not this organism's own genes.

- N-Acetylmuramoyl-Ala + H2O <-> N-Acetyl-D-muramoate + L-Alanine in the cytosol. N-Acetylmuramoyl-Ala amidohydrolase (EC 3.5.1.28), encoded by btm:MC28_3152 or aur:HMPREF9243_1865 or cth:Cthe_0605 or lagl:BEN83_03485 or aft:BBF96_05200.
- L-met-L-ala + H2O <-> L-Alanine + L-Methionine in the cytosol. aminopeptidase (met-ala), no gene assigned.
- L-ala-L-leu + H2O <-> L-Alanine + L-Leucine in the cytosol. aminopeptidase (ala-leu), no gene assigned.
- 0.05 L-Histidine + 0.05 L-Tryptophan + 0.5 L-Alanine + 0.25 L-Arginine + 0.5 L-Asparagine + 0.5 L-Aspartate + 0.05 L-Cysteine + 0.25 L-Glutamine + 0.5 L-Glutamate + 0.5 Glycine + 0.5 L-Isoleucine + 0.5 L-Leucine + 0.5 L-Lysine + 0.25 L-Methionine + 0.5 L-Phenylalanine + 0.25 L-Proline + 0.5 L-Serine + 0.5 L-Threonine + 0.25 L-Tyrosine + 0.5 L-Valine + H2O + 20 ATP -> Protein biosynthesis + 20 ADP + 20 Phosphate in the cytosol. Protein biosynthesis, no gene assigned.
- 0.4 Protein biosynthesis + 0.15 RNA transcription + 0.05 DNA replication + 0.05 Lipid + 0.2 Cell Wall polymer + 0.2 Cofactor Pool + 20 H2O + 20 ATP -> Biomass + 20 ADP + 20 Phosphate in the cytosol. Biomass Reaction, no gene assigned.
- L-ala-L-his + H2O <-> L-Alanine + L-Histidine in the cytosol. aminopeptidase (ala-his), no gene assigned.
- L-ala-L-gln + H2O <-> L-Alanine + L-Glutamine in the cytosol. aminopeptidase (ala-gln), no gene assigned.
- Pyruvate + Ornithine <-> L-Alanine + L-Glutamate5-semialdehyde in the cytosol. Ornithine Ketoacid Aminotransferase (EC 2.6.1.13), no gene assigned.
- Starch <-> Dextrin in the cytosol. Alpha-Amylase, Amy3, Putative / 1,4-Alpha-D-Glucan Glucanohydrolase, Putative (EC 3.2.1.1), encoded by gvg:HMPREF0421_20579 or gvh:HMPREF9231_1307.
- 2 GTP <-> 2 PPi + cdiGMP + 2 H+ in the cytosol. Pled (EC 2.7.7.65), encoded by gba:J421_2715 or bsed:DN745_08300 or bmx:BMS_2753 or pcay:FRD00_28285 or cap:CLDAP_13880 or mmet:MCMEM_0128.
- UDP-glucose + H2O + NAD -> UDPglucuronate + NADH + 4 H+ in the cytosol. Udp Glucose Nad 6 Oxidoreductase, encoded by sst:SSUST3_0748.
- ATP + D-Fructose <-> D-fructose-6-phosphate + ADP + H+ in the cytosol. Fructokinase (EC 2.7.1.1, 2.7.1.4), encoded by gvh:HMPREF9231_0350.
- Adenylylselenate + ATP <-> 3'-Phosphoadenylylselenate + ADP + H+ in the cytosol. ATP:adenylylsulfate 3'-phosphotransferase (EC 2.7.1.25), encoded by pmob:HG718_01310 or rpe:RPE_1761 or gak:X907_0578 or abq:ABAZ39_06030 or rpd:RPD_1153 or azt:TSH58p_03810.
- NADPH + 3'-Phosphoadenylylselenate <-> NADP + Adenosine 3-5-bisphosphate + H+ + Selenite in the cytosol. rxn11637, no gene assigned.
- H2O + Adenosine 3-5-bisphosphate -> Phosphate + AMP in the cytosol. 3'(2'),5'-BISPHOSPHATE-NUCLEOTIDASE-RXN (EC 3.1.3.7), encoded by dal:Dalk_2742 or gvg:HMPREF0421_20492 or kst:KSMBR1_2007.
- 3 H2O + 3 NADPH + Selenide <-> 3 NADP + 10 H+ + Selenite in the cytosol. Hydrogen selenide:NADP+ oxidoreductase (EC 1.8.1.2), no gene assigned.
- 3 H2O + Selenide + 6 Oxidizedferredoxin <-> 7 H+ + Selenite + 6 Reducedferredoxin in the cytosol. Hydrogen-sulfide:ferredoxin oxidoreductase (EC 1.8.7.1), no gene assigned.
- Selenomethionine + H2O + ATP <-> Se-Adenosylselenomethionine + Phosphate + PPi + H+ in the cytosol. Atp:L-Selenomethione S-Adenosyltransferase (EC 2.5.1.6), encoded by gvh:HMPREF9231_0802.
- N-Acetyl-beta-D-glucosamine + ATP <-> 2-acetamido-2-deoxy-1-O-phosphonato-alpha-D-glucopyranose + ADP + H+ in the cytosol. ATP:N-acetyl-D-glucosamine 1-phosphotransferase (EC 2.7.1.162), encoded by mro:MROS_1678.
- Base Q + tRNA guanine <-> tRNA queuine + Guanine in the cytosol. tRNA-guanine:queuine tRNA-ribosyltransferase (EC 2.4.2.29), encoded by gvh:HMPREF9231_0066.
- Monocarboxylic acid amide + H2O <-> NH3 + Carboxylic acid in the cytosol. Monocarboxylic acid amide amidohydrolase (EC 3.5.1.4), encoded by lagg:B0E33_10030 or vei:Veis_0353.
- H2S2O3 + O-Acetyl-L-serine + trdrd <-> Sulfite + L-Cysteine + Acetate + H+ + trdox in the cytosol. O3-Acetyl-L-serine acetate-lyase (adding hydrogen sulfide) (EC 2.5.1.47, 2.5.1.49), encoded by pfla:Pflav_073950 or gvh:HMPREF9231_0553.
- 3 H2O + NADP + H2S <-> NADPH + 5 H+ + Sulfite in the cytosol. Hydrogen Sulfide Nadp Oxidoreductase, no gene assigned.
- L-Cysteine + Dethiobiotin -> L-Alanine + 2 H+ + BIOT in the cytosol. biotin synthase (ala-L producing), no gene assigned.
- 0.005 ABEE + 0.005 Mn2+ + 0.005 Na+ + 0.005 Ca2+ + 0.005 Fe2+ + 0.005 K+ + 0.005 BIOT + 0.005 PAN + 0.005 Pyridoxol + 0.005 Folate + 0.005 Nicotinamide + 0.005 Riboflavin + 0.005 Thiamin + 0.005 Co2+ + 0.005 Mg + 0.005 Cl- + 0.005 Acetyl-CoA + 0.0005 CoA + 0.0005 FAD + 0.005 NAD + 0.005 NADH + 0.005 NADP + 0.005 NADPH + 0.005 ATP + 0.005 ADP + 0.5 Phosphate + 0.005 PPi + 0.005 GTP + 0.005 GDP -> Cofactor Pool in the cytosol. Cofactor Pool, no gene assigned.
- 1,2-Diacyl-3-O-(alpha-D-glucopyranosyl)-sn-glycerol + UDP-glucose <-> Glcalpha1->2Glcalpha1->3acyl2Gro + UDP in the cytosol. Udp-Glucose:1,2-Diacyl-3-O-(Alpha-D-Glucopyranosyl)-Sn-Glycerol (1->2) Glucosyltransferase (EC 2.4.1.208), encoded by fma:FMG_0874.
- dTDPglucose <-> dTDP-galactose in the cytosol. dTDPglucose 4-epimerase (EC 5.1.3.2), encoded by gvg:HMPREF0421_21174 or con:TQ29_09885.
- Cyanoglycoside + H2O <-> Cyanohydrin + D-Glucose in the cytosol. Cyanoglycoside glucohydrolase (EC 3.2.1.21), encoded by noa:BKM31_32915 or now:GBF35_11770.
- D-Glucose + Galactose -> LACT + H2O in the cytosol. B-Galactosidase (EC 3.2.1.108, 3.2.1.23), encoded by gvh:HMPREF9231_1385 or alus:STSP2_02529 or lrs:PX52LOC_03356 or bbp:BBPR_0482 or gvg:HMPREF0421_21247.
- Holo-[carboxylase] + ATP + H2CO3 <-> Carboxybiotin-carboxyl-carrier protein + ADP + Phosphate + H+ in the cytosol. biotin carboxylase (EC 6.3.4.14), encoded by gvg:HMPREF0421_21230.
- 2-Dehydro-D-galactonate + NADP <-> 2,5-diketo-D-gluconate + NADPH + H+ in the cytosol. 2-dehydro-L-idonate:NADP+ 5-oxidoreductase (EC 1.1.1.274), encoded by gvg:HMPREF0421_20375.
- UDP-L-arabinofuranose <-> UDP-L-arabinose in the cytosol. Os03g0599800 protein (EC 5.4.99.30), encoded by gvg:HMPREF0421_20414 or lacy:A4V08_23345.
- tRNA with a 3' cytidine + CTP <-> tRNA with a 3' CC + PPi + H+ in the cytosol. CTP:tRNA cytidylyltransferase (EC 2.7.7.72), encoded by chu:CHU_2535.
- tRNA with a 3' CC + ATP <-> tRNA with a 3' CCA end + PPi + H+ in the cytosol. ATP:tRNA adenylyltransferase (EC 2.7.7.72), encoded by chu:CHU_2535.
- Glycodeoxycholate + H2O <-> Deoxycholate + Glycine in the cytosol. Glycodeoxycholate amidohydrolase (EC 3.5.1.24), encoded by metg:HT051_02635.
- Taurodeoxycholate + H2O <-> Taurine + Deoxycholate in the cytosol. Taurodeoxycholate amidohydrolase (EC 3.5.1.24), encoded by metg:HT051_02635.
- 2-Hydroxyethyl-ThPP + Pyruvate <-> (2S)-2-hydroxy-2-methyl-3-oxobutanoate + TPP in the cytosol. (S)-2-Acetolactate pyruvate-lyase (carboxylating) (EC 2.2.1.6), encoded by gvh:HMPREF9231_0674.
- 2-Oxobutyrate + 2-Hydroxyethyl-ThPP <-> 2-Aceto-2-hydroxybutanoate + TPP in the cytosol. (S)-2-Aceto-2-hydroxybutanoate pyruvate-lyase (carboxylating) (EC 2.2.1.6), encoded by gvh:HMPREF9231_0674.
- Pyruvate + 2-Hydroxyethyl-ThPP <-> TPP + ALCTT in the cytosol. 2-Acetolactate pyruvate-lyase (carboxylating) (EC 2.2.1.6), encoded by gvh:HMPREF9231_0674.
- 14 Farnesylfarnesylgeraniol + 37 1-4-Dihydroxy-2-naphthoate <-> 47 2dmmq7 + 27 CO2 + 14 PPi + 135 H+ in the cytosol. R05617_c, encoded by gvh:HMPREF9231_0993.
- Se-Adenosylselenohomocysteine + H2O <-> Selenohomocysteine + Adenosine in the cytosol. Se-Adenosylselenohomocysteine hydrolase (EC 3.3.1.1), encoded by gvg:HMPREF0421_20382.
- H2O + CoA -> Adenosine 3-5-bisphosphate + 2 H+ + Phosphopantetheine in the cytosol. acyl carrier protein synthase, mitochondrial, no gene assigned.
- L-alanine-D-glutamate-meso-2,6-diaminoheptanedioate-D-alanine + ATP + UDP-MurNAc <-> UDP-N-acetylmuramoyl-L-alanyl-D-gamma-glutamyl-meso-2,6-diaminopimelate-D-alanine + ADP + Phosphate + H+ in the cytosol. UDP-N-acetylmuramate:L-alanyl-gamma-D-glutamyl-meso-diaminopimelate-D-alanine ligase, no gene assigned.
- UDP-N-acetylmuramoyl-L-alanyl-D-gamma-glutamyl-meso-2,6-diaminopimelate-D-alanine + H2O <-> D-Alanine + UDP-N-acetylmuramoyl-L-alanyl-D-gamma-glutamyl-meso-2-6-diaminopimelate in the cytosol. UDP-N-acetylmuramoyl-L-alanyl-D-gamma-glutamyl-meso-2,6-diaminopimelate-D-alanine L,D-carboxypeptidase, no gene assigned.
- 1,2-Diacyl-sn-glycerol dihexadecanoyl + UDP-glucose <-> Monoglucosyl-1,2 dipalmitoylglycerol + UDP in the cytosol. palmitoyl-UDP-glucosyltransferase (monoglucosyl), no gene assigned.
- 0.005 Phosphatidylglycerophosphate ditetradecanoyl + 0.005 Phosphatidylglycerophosphate dihexadecanoyl + 0.005 Phosphatidylglycerol dioctadecanoyl + 0.005 Diglucosyl-1,2 dipalmitoylglycerol + 0.005 Diglucosyl-1,2 dimyristoylglycerol + 0.005 Monoglucosyl-1,2 dimyristoylglycerol + 0.005 Monoglucosyl-1,2 dipalmitoylglycerol -> Lipid in the cytosol. Lipid composition, no gene assigned.
- UDP-glucose + Monoglucosyl-1,2 dipalmitoylglycerol <-> UDP + Diglucosyl-1,2 dipalmitoylglycerol in the cytosol. palmitoyl-UDP-glucosyltransferase (diglucosyl), no gene assigned.
- CDP-1,2-ditetradecanoylglycerol + H2O <-> 1,2-ditetradecanoyl-sn-glycerol 3-phosphate + CMP + H+ in the cytosol. CDP-Diacylglycerol pyrophostatase (n-C14:0) (EC 3.6.1.26), no gene assigned.
- 1-tetradecanoyl-sn-glycerol 3-phosphate + H+ + Myristoyl-ACP <-> 1,2-ditetradecanoyl-sn-glycerol 3-phosphate + ACP in the cytosol. 1-tetradecanoyl-sn-glycerol 3-phosphate O-acyltransferase (n-C14:0) (EC 2.3.1.51), no gene assigned.
- Glycerol-3-phosphate + Myristoyl-ACP <-> 1-tetradecanoyl-sn-glycerol 3-phosphate + ACP in the cytosol. glycerol-3-phosphate acyltransferase (C14:0) (EC 2.3.1.15), no gene assigned.
- ATP + 1,2-Diacyl-sn-glycerol ditetradecanoyl <-> ADP + 1,2-ditetradecanoyl-sn-glycerol 3-phosphate in the cytosol. diacylglycerol kinase (n-C14:0) (EC 2.7.1.107), no gene assigned.
- 6 H2O + 6 NAD + 5 O2 + 6 CoA + Tetradecenoyl-CoA <-> 6 NADH + 7 Acetyl-CoA + 5 H2O2 + 7 H+ in the cytosol. Fatty acid oxidation (double bond on odd num. carbon), peroxisomal, no gene assigned.
- Lignoceroyl-CoA + 3 H2O + 3 NAD + 3 O2 + 3 CoA <-> 3 NADH + 3 Acetyl-CoA + 3 H2O2 + 3 H+ + strcoa in the cytosol. fatty acid oxidation (tetradecansoyl-CoA), peroxisomal, no gene assigned.
- ATP + NH3 + L-Aspartate -> L-Asparagine + ADP + Phosphate + H+ in the cytosol. L-Aspartate:ammonia ligase (ADP-forming) (EC 6.3.1.4), no gene assigned.
- dGTP + Deoxycytidine <-> ADP + H+ + dCMP in the cytosol. Deoxycytidine kinase (EC 2.7.1.74), no gene assigned.
- ProtoporphyrinogenIX <-> 6 H+ + Protoporphyrin in the cytosol. protoporphyrinogen oxidase anaerobic, no gene assigned.
- 3 O2 + 6 H+ + ProtoporphyrinogenIX <-> 6 H2O + Protoporphyrin in the cytosol. Protoporphyrinogen oxidase (EC 1.3.3.4), no gene assigned.
- Undecaprenyl-diphospho-N-acetylmuramoyl-(N-acetylglucosamine)-L-alanyl-gamma-D-glutamyl-L-lysyl-D-alanyl-D-alanine + Undecaprenyl-diphospho-N-acetylmuramoyl--N-acetylglucosamine-L-ala-D-glu-meso-2-6-diaminopimeloyl-D-ala-D-ala + 4 ATP + H2O -> generic peptidoglycan (mass) + Bactoprenyl diphosphate + 0.5 D-Alanine + 4 ADP + 4 Phosphate in the cytosol. Peptidoglycan synthesis, no gene assigned.
- (E,E,E,E,E,E,E,Z,Z) Decaprenyl diphosphate + Isopentenyldiphosphate <-> PPi + H+ + Bactoprenyl diphosphate in the cytosol. undecaprenyl-diphosphate synthase, no gene assigned.
- 0.05 Teichoic acid + 1.5 generic peptidoglycan (mass) -> Cell Wall polymer in the cytosol. Gram positive cell wall biosynthesis, no gene assigned.
- 2 K+ [extracellular] + H2O [extracellular] + ATP [cytosol] + 3 Na+ [extracellular] <-> ADP [cytosol] + Phosphate [cytosol] + H+ [cytosol] + 2 K+ [cytosol] + 3 Na+ [cytosol]. Sodium Pump (EC 3.6.3.9, 7.2.2.l), no gene assigned.
- 7 Isopentenyldiphosphate + Farnesyldiphosphate <-> (E,E,E,E,E,E,E,Z,Z) Decaprenyl diphosphate + 7 PPi + 7 H+ in the cytosol. Decaprenyl diphosphate synthase, no gene assigned.
- N-Acetyl-beta-D-mannosaminyl-1,4-N-acetyl-D- glucosaminyldiphosphoundecaprenol + CDPglycerol -> CMP + Teichoic acid in the cytosol. Teichoic acid biosynthesis, no gene assigned.
- 1,2-Diacyl-sn-glycerol ditetradecanoyl + UDP-glucose <-> UDP + Monoglucosyl-1,2 dimyristoylglycerol in the cytosol. myristoyl-UDP-glucosyltransferase (monoglucosyl), no gene assigned.
- UDP-glucose + Monoglucosyl-1,2 dimyristoylglycerol <-> UDP + Diglucosyl-1,2 dimyristoylglycerol in the cytosol. myristoyl-UDP-glucosyltransferase (diglucosyl), no gene assigned.
- UTP + Sedoheptulose7-phosphate <-> UDP + H+ + Sedoheptulose 1,7-bisphosphate in the cytosol. UTP:Sedoheptulose 7-phosphate 1-phosphotransferase (EC 2.7.1.11), no gene assigned.
- 0.5 CTP + 0.5 UTP + 2 ATP + 0.5 GTP + H2O -> RNA transcription + 2 ADP + 2 Phosphate + PPi in the cytosol. RNA transcription, no gene assigned.
- ATP + CoA + tetracosanoate -> Lignoceroyl-CoA + PPi + AMP + H+ in the cytosol. fatty-acid--CoA ligase (n-C24:0), peroxisomal, no gene assigned.
- ATP + 1,2-Diacyl-sn-glycerol dihexadecanoyl <-> ADP + 1,2-dihexadecanoyl-sn-glycerol 3-phosphate in the cytosol. diacylglycerol kinase (n-C16:0) (EC 2.7.1.107), no gene assigned.
- 1,2-dihexadecanoyl-sn-glycerol 3-phosphate + H2O <-> H+ + Palmitate + 2-hexadecanoyl-sn-glycerol 3-phosphate in the cytosol. Phospholipase A1 (phosphatidate, n-C16:0) (periplasm) (EC 3.1.1.32), no gene assigned.
- 2-hexadecanoyl-sn-glycerol 3-phosphate + H2O <-> 2 H+ + Glycerol-3-phosphate + Palmitate in the cytosol. Lysophospholipase L2 (2-acylglycerophosphotidate, n-C16:0) (EC 3.1.1.5), no gene assigned.
- Glycerol-3-phosphate + CDP-1,2-ditetradecanoylglycerol <-> CMP + Phosphatidylglycerophosphate ditetradecanoyl in the cytosol. Phosphatidylglycerol synthase (n-C14:0) (EC 2.7.8.5), no gene assigned.
- CDP-1,2-dihexadecanoylglycerol + Glycerol-3-phosphate <-> CMP + Phosphatidylglycerophosphate dihexadecanoyl in the cytosol. Phosphatidylglycerol synthase (n-C16:0) (EC 2.7.8.5), no gene assigned.
- CDP-1,2-dihexadecanoylglycerol + H2O <-> CMP + H+ + 1,2-dihexadecanoyl-sn-glycerol 3-phosphate in the cytosol. CDP-Diacylglycerol pyrophostatase (n-C16:0) (EC 3.6.1.26), no gene assigned.
- H2O + Fructoselysine 6-phosphate <-> L-Lysine + 6-O-phosphonato-alpha-D-glucopyranose in the cytosol. R08125 (EC 3.5.-.-), no gene assigned.
- NADP + 6-O-phosphonato-alpha-D-glucopyranose <-> NADPH + H+ + 6-phospho-D-glucono-1-5-lactone in the cytosol. Glucose 6-Phosphate Dehydrogenase (G6P-A) (EC 1.1.1.49), encoded by gvg:HMPREF0421_21326.
- Isopentenyldiphosphate + Farnesylfarnesylgeraniol -> Solanesyl diphosphate + PPi + H+ in the cytosol. (E)-Octaprenyl-Diphosphate:Isopentenyl-Diphosphate Octaprenyltranstransferase (EC 2.5.1.-, 2.5.1.84, 2.5.1.85), no gene assigned.
- Solanesyl diphosphate + Isopentenyldiphosphate -> PPi + H+ + (2E,6E,10E,14E,18E,22E,26E,30E,34E)-3,7,11,15,19,23,27,31,35,39-decamethyltetraconta-2,6,10,14,18,22,26,30,34,38-decaen-1-yl diphosphate in the cytosol. OPPSYN-RXN (EC 2.5.1.-), no gene assigned.
- (2E,6E,10E,14E,18E,22E,26E,30E,34E)-3,7,11,15,19,23,27,31,35,39-decamethyltetraconta-2,6,10,14,18,22,26,30,34,38-decaen-1-yl diphosphate + Isopentenyldiphosphate -> PPi + H+ + Bactoprenyl diphosphate in the cytosol. undecaprenyl-diphosphate synthase, no gene assigned.
- H2O + 1.5 O2 + Phosphate + Pyruvate + H+ <-> CO2 + 2 H2O2 + Acetylphosphate in the cytosol. Pyruvate Oxidase (2), no gene assigned.
- ATP + Deoxycytidine -> H+ + dCMP + dGDP in the cytosol. Deoxycytidine kinase (EC 2.7.1.74), no gene assigned.
- H+ + 5 PRPP + 3 Quinolinate -> 6 PPi + 13 CO + 3 Nicotinate ribonucleotide in the cytosol. Nicotinate Nucleotide Pyrophosphate Phosphoribosyltransferase Carboxylating, no gene assigned.
- L-Prolinylglycine + H2O -> Glycine + 2 H+ + L-Proline in the cytosol. aminopeptidase (pro-gly) (EC 3.4.11.2), no gene assigned.
- dATP + 0.5 dCTP + TTP + 0.5 dGTP + 4 ATP + H2O -> DNA replication + 4 ADP + 4 Phosphate + PPi in the cytosol. DNA replication, no gene assigned.
- H2O + Phosphatidylglycerol dioctadecanoyl <-> H+ + ocdca + 2-Acyl-sn-glycero-3-phosphoglycerol octadecanoyl in the cytosol. Phospholipase A1 (phosphatidylglycerol, n-C18:0) (periplasm) (EC 3.1.1.32), no gene assigned.
- 2-Acyl-sn-glycero-3-phosphoglycerol octadecanoyl + H2O <-> Glycerophosphoglycerol + H+ + ocdca in the cytosol. Lysophospholipase L2 (2-acylglycerophosphoglycerol, n-C18:0) (EC 3.1.1.5), no gene assigned.
- 2 Oxidized-ferredoxins + NAD + 2 Formate <-> 2 Reduced-ferredoxins + NADH + 2 CO2 + H+ in the cytosol. rxn41785_c (EC 1.17.1.11), no gene assigned.
- 40 H2O + 40 ATP + N2 + 12 Reduced-ferredoxins <-> 40 ADP + 40 Phosphate + 2 NH3 + 26 H+ + 3 H2 + 12 Oxidized-ferredoxins in the cytosol. rxn41598_c (EC 1.18.6.2), no gene assigned.